KBase model GCF_000007085.1: One carbon pool by folate
Organism: Caldanaerobacter subterraneus subsp. tengcongensis MB4
8 reactions and 5 genes.
The model file names no subsystems; reactions are grouped by the subsystem or pathway that their identifiers have in BiGG, VMH, KEGG or MetaCyc, so a group may be only a fragment of its pathway.

1. 5-methyltetrahydrofolate:NADP+ oxidoreductase (rxn00910_c0), EC 1.5.1.20
   NADP + 5-Methyltetrahydrofolate <=> NADPH + H+ + 5-10-Methylenetetrahydrofolate  (cytosol)
   Genes: TTE_RS08660
   KEGG R01224

2. 5,10-methylenetetrahydrofolate:NADP+ oxidoreductase (rxn00907_c0), EC 1.5.1.5
   NADP + 5-10-Methylenetetrahydrofolate <=> NADPH + 5-10-Methenyltetrahydrofolate  (cytosol)
   Genes: TTE_RS06160
   KEGG R01220

3. 5,10-Methenyltetrahydrofolate 5-hydrolase(decyclizing) (rxn01211_c0), EC 3.5.4.9
   H2O + 5-10-Methenyltetrahydrofolate <=> H+ + 10-Formyltetrahydrofolate  (cytosol)
   Genes: TTE_RS11440 or TTE_RS06160
   KEGG R01655

4. Formate:tetrahydrofolate ligase (ADP-forming) (rxn00690_c0), EC 6.3.4.3
   ATP + Formate + Tetrahydrofolate <=> ADP + Phosphate + 10-Formyltetrahydrofolate  (cytosol)
   Genes: TTE_RS11440
   KEGG R00943

5. 5-Formiminotetrahydrofolate ammonia-lyase (cyclizing) (rxn01654_c0), EC 4.3.1.4
   2 H+ + 5-Formiminotetrahydrofolate <=> NH3 + 5-10-Methenyltetrahydrofolate  (cytosol)
   Genes: TTE_RS02175
   KEGG R02302

6. 5-methyltetrahydrofolate:NAD+ oxidoreductase (rxn04954_c0), EC 1.5.1.20
   NAD + 5-Methyltetrahydrofolate <=> NADH + H+ + 5-10-Methylenetetrahydrofolate  (cytosol)
   Genes: TTE_RS08660
   KEGG R07168

7. 5,6,7,8-Tetrahydrofolate:NADP+ oxidoreductase (rxn00686_c0), EC 1.5.1.3
   NADP + Tetrahydrofolate <=> NADPH + H+ + Dihydrofolate  (cytosol)
   Genes: TTE_RS11435
   KEGG R00939

8. Dihydrofolate:NADP+ oxidoreductase (rxn01602_c0), EC 1.5.1.3
   NADP + Dihydrofolate <=> NADPH + H+ + Folate  (cytosol)
   Genes: TTE_RS11435
   KEGG R02236

Genes: TTE_RS08660, TTE_RS06160, TTE_RS11440, TTE_RS02175, TTE_RS11435